Pathway: Sulfur cycle - Labilibaculum antarcticum
KEGG pathway mbas01320
Organism: Labilibaculum antarcticum (Prokaryotes > Bacteria > Bacteroidota > Labilibaculum)
The steps and any description are KEGG's general ones. This genome's genes are matched to them by orthology.
Class: Pathway map

[Assimilatory sulfate reduction, sulfate => H2S (module M00176, complete in this genome)]
Step 1: Sulfate => Adenylyl sulfate. ATP + Sulfate <=> Diphosphate + Adenylyl sulfate (R00529, EC 2.7.7.4). Catalysed by sulfate adenylyltransferase subunit 1: ALGA_0633; sulfate adenylyltransferase subunit 2: ALGA_0634.
Step 2: Adenylyl sulfate => 3'-Phosphoadenylyl sulfate. ATP + Adenylyl sulfate <=> ADP + 3'-Phosphoadenylyl sulfate (R00509, EC 2.7.1.25). Catalysed by adenylylsulfate kinase: ALGA_0635.
Step 3: 3'-Phosphoadenylyl sulfate => Sulfite. Thioredoxin + 3'-Phosphoadenylyl sulfate <=> Thioredoxin disulfide + Sulfite + Adenosine 3',5'-bisphosphate (R02021, EC 1.8.4.8). Catalysed by phosphoadenosine phosphosulfate reductase: ALGA_1253.
Step 4: Sulfite => Hydrogen sulfide. Hydrogen sulfide + 3 NADP+ + 3 H2O <=> Sulfite + 3 NADPH + 3 H+ (R00858, EC 1.8.1.2). Catalysed by sulfite reductase (NADPH) flavoprotein alpha-component: ALGA_0793; sulfite reductase (NADPH) hemoprotein beta-component: ALGA_0794.

[Further reactions]
- Hydrogen sulfide => L-Cysteine. O-Acetyl-L-serine + Hydrogen sulfide <=> L-Cysteine + Acetate (R00897, EC 2.5.1.47). Catalysed by cysteine synthase: ALGA_4021.

[Modules complete in this genome]
- Cysteine biosynthesis, serine => cysteine (M00021)
- Assimilatory sulfate reduction, sulfate => H2S (M00176)
